Cysteine Metabolism in Leishmania major strain Friedlin
Subsystem of iAC560 (opencobra/m_model_collection), a genome-scale metabolic model of Leishmania major strain Friedlin. It holds 4 reactions and 2 genes.
The model file names no subsystems; reactions are grouped by the subsystem or pathway that their identifiers have in BiGG, VMH, KEGG or MetaCyc, so a group may be only a fragment of its pathway.

1. serine O-acetyltransferase, EC 2.3.1.30
   L Serine + Acetyl CoA ⇌ O Acetyl L serine + CoA  (cytosol)
   Genes: LmjF34.2850 [LmjF34_DOT_2850]

2. cysteine synthase (Thiosulfate)
   Thiosulfate + Reduced tryparedoxin + O Acetyl L serine → Sulfite + Acetate + H + L Cysteine + Oxidized tryparedoxin  (cytosol)
   Genes: LmjF36.3590 [LmjF36_DOT_3590]

3. cysteine synthase, EC 2.5.1.47, 2.5.1.65
   Hydrogen sulfide + O Acetyl L serine → Acetate + L Cysteine  (cytosol)
   Genes: LmjF36.3590 [LmjF36_DOT_3590]

4. O-acetyl-L-serine sulfhydrylase, EC 2.5.1.47
   Thiosulfate + O Acetyl L serine → Acetate + S Sulfo L cysteine  (cytosol)
   Genes: LmjF36.3590 [LmjF36_DOT_3590]